One subsystem of AGORA2 Salmonella enterica subsp enterica serovar 4512i str CVM23701, a genome-scale metabolic model of Salmonella enterica subsp enterica serovar 4512i str CVM23701, version 2.01: 48 reactions and 42 genes.

reaction | equation | compartment | EC | gene rule | PMID
alcophosphamide:NAD+ oxidoreductase | Aldophosphamide + H+ + NADH <-> Alcophosphamide + NAD+ | cytosol | - | WP_000152563.1 or SE451236_RS13870 or WP_000864924.1 or WP_001058724.1 or SE451236_RS14805 or SE451236_RS05470 | -
2-carboxybenzaldehyde dehydrogenase | H2O + NAD+ + o-Formylbenzoic acid <-> 2 H+ + NADH + Phthalate | cytosol | - | SE451236_RS03200 or WP_001289141.1 or WP_000799940.1 | -
2-Hydroxy-6-oxo-6-(2-carboxyphenyl)-hexa-2,4-dienoate hydrolase | 2-Hydroxy-6-oxo-6-(2-carboxyphenyl)-hexa-2,4-dienoate + H2O <-> H+ + 2-Oxopent-4-enoate + Phthalate | cytosol | - | WP_001098914.1 or SE451236_RS16500 | -
2-Hydroxy-6-oxo-(2-aminophenyl)-hexa-2,4-dienoate benzoylhydrolase | 2-Hydroxy-6-oxo-(2-aminophenyl)-hexa-2,4-dienoate + H2O <-> anthranilate + H+ + 2-Oxopent-4-enoate | cytosol | - | WP_001098914.1 or SE451236_RS16500 | -
2-Hydroxy-6-oxo-octa-2,4-dienoate acylhydrolase | 2-Hydroxy-6-oxo-octa-2,4-dienoate + H2O <-> H+ + 2-Oxopent-4-enoate + Propionate | cytosol | - | SE451236_RS16500 or WP_001098914.1 | -
2-chloro-2,5-dihydro-5-oxofuran-2-acetate lyase | H+ + 2,3,5-Trichloro-cis,cis-muconate <-> Hydrochloric Acid + 2,5-Dichloro-carboxymethylenebut-2-en-4-olide | cytosol | - | WP_001129708.1 | -
3-Chloro-cis,cis-muconate cycloisomerisation | 3-Chloro-cis,cis-muconate + H+ <-> Hydrochloric Acid + 4-Carboxymethylenebut-2-en-4-olide | cytosol | - | WP_001129708.1 | -
2,5-Dichloro-cis,cis-muconate synthase | Hydrochloric Acid + trans-2-Chlorodienelactone <-> 2,5-Dichloro-cis,cis-muconate + H+ | cytosol | - | WP_001129708.1 | -
Dichloromethane chloride-lyase (chloride-hydrolysing) | Dichloromethane + H2O <-> 2 Hydrochloric Acid + formaldehyde | cytosol | - | SE451236_RS22305 or SE451236_RS01195 or WP_000281718.1 | -
formaldehyde:NAD+ oxidoreductase (mycothiol-formylating) | formaldehyde + Mycothiol + NAD+ <-> H+ + NADH + S-Formylmycothiol | cytosol | - | SE451236_RS03200 or WP_001289141.1 or WP_000799940.1 | -
Cyclohexylamine:oxygen oxidoreductase (deaminating) | Cyclohexylamine + H2O + O2 -> Cyclohexanone + Hydrogen peroxide + Ammonium | cytosol | - | SE451236_RS19610 or WP_000989177.1 | -
cyclohexane-1,2-dione acylhydrolase (decyclizing) | 6-Oxohexanoate + H+ <-> Cyclohexan-1,2-dione + H2O | cytosol | - | SE451236_RS17245 | -
Cyanohydrin benzaldehyde-lyase | Cyanohydrin <-> hydrogen cyanide + Ketone | cytosol | - | WP_001186146.1 | -
cis-2-Chloro-4-carboxymethylenebut-2-en-1,4-olide cis-trans-isomerase | cis-2-Chlorodienelactone <-> trans-2-Chlorodienelactone | cytosol | - | SE451236_RS17240 | -
cis-3-Chloro-2-propene-1-ol:NAD+ oxidoreductase | cis-3-Chloro-2-propene-1-ol + NAD+ <-> cis-3-Chloroallyl aldehyde + H+ + NADH | cytosol | - | WP_001058724.1 or SE451236_RS14805 or SE451236_RS05470 or WP_000152563.1 or WP_000864924.1 or SE451236_RS13870 | -
Cephalosporin-C acetylhdrolase | Cephalosporin C + H2O <-> Acetate + Deacetylcephalosporin C + H+ | cytosol | - | WP_000213959.1 | -
2,2-Dialkylglycine carboxylyase(amino-transferring) | 2,2-Dialkylglycine + 2 H+ + Pyruvate <-> L-alanine + CO2 + Dialkyl ketone | cytosol | - | WP_000780210.1 | -
Malonyl-CoA:3,4-dichloroaniline N-malonyltransferase | 3,4-Dichloroaniline + Malonyl-CoA <-> N-(3,4-Dichlorophenyl)-malonamate + CoA | cytosol | - | WP_000200329.1 or SE451236_RS13950 | -
5,6-dihydro-5-fluorouracil amidohydrolase | 5,6-Dihydro-5-fluorouracil + H2O <-> alpha-Fluoro-beta-ureidopropionic acid + H+ | cytosol | - | SE451236_RS18780 | -
5-deoxy-5-fluorocytidine aminohydrolase | 5-Deoxy-5-fluorocytidine + H2O + H+ <-> 5-Deoxy-5-fluorouridine + Ammonium | cytosol | - | SE451236_RS08805 | -
N-Formimino-L-aspartate iminohydrolase | H2O + N-Formimino-L-aspartate <-> N-Formyl-L-aspartate + Ammonium | cytosol | - | SE451236_RS08730 | -
ATP:5-fluorodeoxyuridine 5-phosphotransferase | 5-Fluorodeoxyuridine + ATP <-> 5-Fluorodeoxyuridine monophosphate + ADP | cytosol | - | WP_001173663.1 | -
5-fluoromuconolactone lyase (decyclizing) | 2-Fluoro-cis,cis-muconate + H+ <-> 5-Fluoromuconolactone | cytosol | - | WP_001129708.1 | -
ATP:5-fluorouridine 5-phosphotransferase | 5-Fluorouridine + ATP <-> 5-Fluorouridine monophosphate + ADP | cytosol | - | SE451236_RS21150 or WP_000806780.1 | -
5-fluorouridine monophosphate:diphosphate phospho-alpha-D-ribosyl-transferase | 5-Fluorouracil + H+ + 5-Phospho-alpha-D-ribose 1-diphosphate <-> 5-Fluorouridine monophosphate + Diphosphate | cytosol | - | WP_000334204.1 or SE451236_RS18180 | -
ATP:guanidinoethyyl-methyl-phosphate phosphotransferase | ATP + Guanidinoethyl methyl phosphate <-> ADP + H+ + N-Phosphoguanidinoethyl methyl phosphate | cytosol | - | WP_000529555.1 or SE451236_RS18895 | -
Trichloroethanol:NAD+ Oxidoreductase | Chloral Hydrate + H+ + NADH -> Trichloroethanol + H2O + NAD+ | cytosol | 1.1.1.1 | WP_000152563.1 or SE451236_RS13870 or WP_000864924.1 or SE451236_RS14805 or WP_001058724.1 or SE451236_RS05470 | -
4-Hydroxymethylsalicylaldehyde: NAD+ Oxidoreductase | 2-Hydroxy-4-hydroxymethyl-benzaldehyde + H2O + NAD+ <-> 4-Hydroxymethylsalicylate + 2 H+ + NADH | cytosol | - | SE451236_RS03200 or WP_000799940.1 or WP_001289141.1 | -
1-Hydroxy-2-naphthaldehyde: NAD+ Oxidoreductase | 1-Hydroxy-2-naphthaldehyde + H2O + NAD+ <-> 1-Hydroxy-2-naphthoate + 2 H+ + NADH | cytosol | - | WP_000799940.1 or WP_001289141.1 or SE451236_RS03200 | -
2-hydroxy-6-oxocyclohexane-1-carbonyl-CoA hydrolase (decyclizing) | 6-Oxo-2-hydroxycyclohexane-1-carboxyl-CoA + H2O <-> 3-Hydroxypimelyl-CoA + H+ | cytosol | - | SE451236_RS17330 or WP_000425488.1 | -
6-oxocyclohex-1-ene-1-carbonyl-CoA hydrolase (decyclizing) | 6-Ketoxycyclohex-1-ene-1-carboxyl-CoA + 2 H2O <-> 3-Hydroxypimelyl-CoA + H+ | cytosol | - | SE451236_RS16500 or WP_001098914.1 | -
4-hydroxy-5-phenyltetrahydro-1,3-oxazin-2-one:NAD+ oxidoreductase | 4-Hydroxy-5-phenyltetrahydro-1,3-oxazin-2-one + NAD+ <-> 5-Phenyl-1,3-oxazinane-2,4-dione + H+ + NADH | cytosol | - | WP_000864924.1 or SE451236_RS13870 or WP_000152563.1 or SE451236_RS05470 or SE451236_RS14805 or WP_001058724.1 | -
3-Isopropylbut-3-enoyl-CoA thioesterase | 3-Isopropylbut-3-enoyl-CoA + H2O <-> 3-Isopropylbut-3-enoic acid + CoA + 2 H+ | cytosol | - | SE451236_RS17330 or WP_000425488.1 | -
4-Isopropenyl-2-oxy-cyclohexanecarboxyl-CoA Hydrolase | 4-Isopropenyl-2-ketocyclohexane-1-carboxyl-CoA + H2O <-> 3-Isopropenylpimelyl-CoA + H+ | cytosol | - | SE451236_RS16500 or WP_001098914.1 | -
2-Ketocyclohexane-1-carboxyl-CoA Hydrolase | 2-Oxocyclohexane-1-carbonyl-CoA + H2O <-> 2 H+ + Pimeloyl-CoA | cytosol | - | SE451236_RS17330 or WP_000425488.1 | -
ATP:5-methyldeoxycytidine-5-phosphate phosphotransferase | ATP + Deoxy-5-methylcytidylate <-> 5-Methyldeoxycytidine diphosphate + ADP | cytosol | - | WP_000224567.1 | -
3-Methylsalicylaldehyde: NAD+ Oxidoreductase | H2O + 2-Hydroxy-3-methylbenzaldehyde + NAD+ <-> 3-Methylsalicylate + 2 H+ + NADH | cytosol | - | SE451236_RS03200 or WP_001289141.1 or WP_000799940.1 | -
1-Naphthaldehyde: NAD+ Oxidoreductase | 1-Naphthaldehyde + H2O + NAD+ <-> alpha-Naphthoic acid + 2 H+ + NADH | cytosol | - | SE451236_RS03200 or WP_000799940.1 or WP_001289141.1 | -
2-Naphthaldehyde: NAD+ Oxidoreductase | 2-Naphthaldehyde + H2O + NAD+ <-> beta-Naphthoic acid + 2 H+ + NADH | cytosol | - | WP_001289141.1 or WP_000799940.1 or SE451236_RS03200 | -
6-Oxo-2-hydroxy-7-(4-chlorophenyl)-3,8,8-trichloroocta-2E,4E,7E-trienoate hydrolase | 6-Oxo-2-hydroxy-7-(4-chlorophenyl)-3,8,8-trichloroocta-2E,4E,7E- trienoate + H2O <-> 2-(4-Chlorophenyl)-3,3-dichloropropenoate + H+ + 2-Hydroxy-3-chloropenta-2,4-dienoate | cytosol | - | SE451236_RS16500 or WP_001098914.1 | -
Penicillin hydrolase | H2O + Penicillin <-> H+ + Penicilloic acid | cytosol | - | SE451236_RS18780 | -
Penicillin G Hydrolase | H2O + Penicillin G -> Benzylpenicilloic acid + H+ | cytosol | - | SE451236_RS18780 | -
Paraoxon Hydrolase | H2O + Paraoxon <-> 4-nitrophenolate + Diethylphosphoric acid + H+ | cytosol | - | SE451236_RS08265 or WP_001526311.1 | -
Parathion Hydrolase | H2O + Parathion <-> 4-nitrophenolate + Diethylthiophosphoric acid + H+ | cytosol | - | SE451236_RS08265 or WP_001526311.1 | -
2-phenyl-1,3-propanediol monocarbamate:NAD+ oxidoreductase | 2-Phenyl-1,3-propanediol monocarbamate + NAD+ <-> 3-Carbamoyl-2-phenylpropionaldehyde + H+ + NADH | cytosol | - | WP_000152563.1 or WP_000864924.1 or SE451236_RS13870 or WP_001058724.1 or SE451236_RS14805 or SE451236_RS05470 | -
trans-3-Chloro-2-propene-1-ol:NAD+ oxidoreductase | NAD+ + trans-3-Chloro-2-propene-1-ol <-> H+ + NADH + trans-3-Chloroallyl aldehyde | cytosol | - | SE451236_RS14805 or WP_001058724.1 or SE451236_RS05470 or WP_000152563.1 or WP_000864924.1 or SE451236_RS13870 | -
6-thioinosine 5-monophosphate:NAD+ oxidoreductase | 6-Thioinosine 5-monophosphate + H2O + NAD+ <-> 6-Thioxanthine 5-monophosphate + H+ + NADH | cytosol | - | WP_000944174.1 | -
ATP:viomycin O-phosphotransferase | ATP + Viomycin <-> ADP + H+ + O-Phosphoviomycin | cytosol | - | SE451236_RS04205 or WP_000002902.1 | -

Genes: WP_000152563.1, SE451236_RS13870, WP_000864924.1, WP_001058724.1, SE451236_RS14805, SE451236_RS05470, SE451236_RS03200, WP_001289141.1, WP_000799940.1, WP_001129708.1, SE451236_RS19610, WP_000989177.1, SE451236_RS17245, WP_001186146.1, SE451236_RS17240, WP_000213959.1, WP_000780210.1, WP_000200329.1, SE451236_RS13950, SE451236_RS22305, SE451236_RS01195, WP_000281718.1, SE451236_RS18780, SE451236_RS08805, SE451236_RS08730, WP_001173663.1, SE451236_RS21150, WP_000806780.1, WP_000334204.1, SE451236_RS18180, WP_000529555.1, SE451236_RS18895, WP_001098914.1, SE451236_RS16500, SE451236_RS17330, WP_000425488.1, WP_000224567.1, SE451236_RS08265, WP_001526311.1, WP_000944174.1, SE451236_RS04205, WP_000002902.1

Subsystem: Xenobiotics metabolism